agita_genomic (mishakula-group/Dechloromonas_agitata_GSM): tunicamycin biosynthesis
Organism: an organism or community that the file does not name
30 reactions and 4 genes.

1. NAD+ phosphohydrolase, EC 3.6.1.9, 3.6.1.12, 3.6.1.65
   H2O-c0 + NAD-c0 → 2 H+-c0 + AMP-c0 + Nicotinamide ribonucleotide-c0  (cytosol)
   Genes: NZ_KI912532_1_2679680_2680441 or NZ_KI912532_1_3502391_3501948 or NZ_KI912532_1_676148_675546
   KEGG R00103; MetaNetX MNXR101861

2. Adenosine 5'-monophosphate phosphohydrolase, EC 3.1.3.5
   H2O-c0 + AMP-c0 → Phosphate-c0 + Adenosine-c0  (cytosol)
   Genes: NZ_KI912532_1_2383182_2383916
   KEGG R00183; MetaNetX MNXR102037

3. Nicotinamide ribonucleotide phosphohydrolase, EC 3.1.3.5
   H2O-c0 + Nicotinamide ribonucleotide-c0 → Phosphate-c0 + N-Ribosylnicotinamide-c0  (cytosol)
   Genes: NZ_KI912532_1_2383182_2383916
   KEGG R02323; MetaNetX MNXR101970

4. FAD nucleotidohydrolase, EC 3.6.1.9, 3.6.1.12, 3.6.1.65
   H2O-c0 + FAD-c0 → 2 H+-c0 + AMP-c0 + FMN-c0  (cytosol)
   Genes: NZ_KI912532_1_3502391_3501948 or NZ_KI912532_1_676148_675546
   KEGG R00160; MetaNetX MNXR99209

5. UDP-glucose glucophosphohydrolase, EC 3.6.1.9, 3.6.1.12, 3.6.1.65
   H2O-c0 + UDP-glucose-c0 → 2 H+-c0 + UMP-c0 + Glucose-1-phosphate-c0  (cytosol)
   Genes: NZ_KI912532_1_3502391_3501948 or NZ_KI912532_1_676148_675546
   MetaNetX MNXR105070

6. Uridine 5'-monophosphate phosphohydrolase, EC 3.1.3.5
   H2O-c0 + UMP-c0 → Phosphate-c0 + Uridine-c0  (cytosol)
   Genes: NZ_KI912532_1_2383182_2383916
   KEGG R00963; MetaNetX MNXR102032

7. GTP diphosphohydrolase (diphosphate-forming), EC 3.6.1.9, 3.6.1.12, 3.6.1.65
   H2O-c0 + GTP-c0 → PPi-c0 + 2 H+-c0 + GMP-c0  (cytosol)
   Genes: NZ_KI912532_1_3502391_3501948 or NZ_KI912532_1_676148_675546
   KEGG R00426; MetaNetX MNXR102052

8. Guanosine 5'-monophosphate phosphohydrolase, EC 3.1.3.5
   H2O-c0 + GMP-c0 → Phosphate-c0 + Guanosine-c0  (cytosol)
   Genes: NZ_KI912532_1_2383182_2383916
   KEGG R01227; MetaNetX MNXR100381

9. 3'-phosphoadenylyl-sulfate sulfohydrolase, EC 3.6.1.9, 3.6.1.12, 3.6.1.65
   H2O-c0 + 3-phosphoadenylylsulfate-c0 → 2 H+-c0 + Adenosine 3-5-bisphosphate-c0 + Sulfate-c0  (cytosol)
   Genes: NZ_KI912532_1_3502391_3501948 or NZ_KI912532_1_676148_675546
   KEGG R00507; MetaNetX MNXR102378

10. Cytidine-5'-monophosphate phosphohydrolase, EC 3.1.3.5
   H2O-c0 + CMP-c0 → Phosphate-c0 + Cytidine-c0  (cytosol)
   Genes: NZ_KI912532_1_2383182_2383916
   KEGG R00511; MetaNetX MNXR102034

11. Uridine triphosphate pyrophosphohydrolase, EC 3.6.1.9, 3.6.1.12, 3.6.1.65
   H2O-c0 + UTP-c0 → PPi-c0 + 2 H+-c0 + UMP-c0  (cytosol)
   Genes: NZ_KI912532_1_3502391_3501948 or NZ_KI912532_1_676148_675546
   KEGG R00662; MetaNetX MNXR102055

12. Inosine 5'-triphosphate pyrophosphohydrolase, EC 3.6.1.9, 3.6.1.12, 3.6.1.65
   H2O-c0 + ITP-c0 → PPi-c0 + 2 H+-c0 + IMP-c0  (cytosol)
   Genes: NZ_KI912532_1_3502391_3501948 or NZ_KI912532_1_676148_675546
   KEGG R00720; MetaNetX MNXR102056

13. Inosine 5'-monophosphate phosphohydrolase, EC 3.1.3.5
   H2O-c0 + IMP-c0 → Phosphate-c0 + Inosine-c0  (cytosol)
   Genes: NZ_KI912532_1_2383182_2383916
   KEGG R01126; MetaNetX MNXR102030

14. Thymidylate 5'-phosphohydrolase, EC 3.1.3.5
   H2O-c0 + dTMP-c0 → Phosphate-c0 + Thymidine-c0  (cytosol)
   Genes: NZ_KI912532_1_2383182_2383916
   KEGG R01569; MetaNetX MNXR102035

15. 2'-Deoxycytidine 5'-monophosphate phosphohydrolase, EC 3.1.3.5
   H2O-c0 + dCMP-c0 → Phosphate-c0 + Deoxycytidine-c0  (cytosol)
   Genes: NZ_KI912532_1_2383182_2383916
   KEGG R01664; MetaNetX MNXR102033

16. 2'-Deoxyguanosine 5'-triphosphate diphosphohydrolase, EC 3.6.1.9, 3.6.1.12, 3.6.1.65
   H2O-c0 + dGTP-c0 → PPi-c0 + 2 H+-c0 + dGMP-c0  (cytosol)
   Genes: NZ_KI912532_1_3502391_3501948 or NZ_KI912532_1_676148_675546
   KEGG R01855; MetaNetX MNXR102049

17. 2'-Deoxyguanosine 5'-monophosphate phosphohydrolase, EC 3.1.3.5
   H2O-c0 + dGMP-c0 → Phosphate-c0 + Deoxyguanosine-c0  (cytosol)
   Genes: NZ_KI912532_1_2383182_2383916
   KEGG R01968; MetaNetX MNXR102038

18. 2'-Deoxyadenosine 5'-monophosphate phosphohydrolase, EC 3.1.3.5
   H2O-c0 + dAMP-c0 → Phosphate-c0 + Deoxyadenosine-c0  (cytosol)
   Genes: NZ_KI912532_1_2383182_2383916
   KEGG R02088; MetaNetX MNXR102036

19. dUTP nucleotidohydrolase, EC 3.6.1.9, 3.6.1.12, 3.6.1.65
   H2O-c0 + dUTP-c0 → PPi-c0 + 2 H+-c0 + dUMP-c0  (cytosol)
   Genes: NZ_KI912532_1_3502391_3501948 or NZ_KI912532_1_676148_675546
   KEGG R02100; MetaNetX MNXR97822

20. 2'-Deoxyuridine 5'-monophosphate phosphohydrolase, EC 3.1.3.5
   H2O-c0 + dUMP-c0 → Phosphate-c0 + Deoxyuridine-c0  (cytosol)
   Genes: NZ_KI912532_1_2383182_2383916
   KEGG R02102; MetaNetX MNXR102028

21. XTP pyrophosphohydrolase, EC 3.6.1.9, 3.6.1.12, 3.6.1.65
   H2O-c0 + XTP-c0 → PPi-c0 + 2 H+-c0 + XMP-c0  (cytosol)
   Genes: NZ_KI912532_1_3502391_3501948 or NZ_KI912532_1_676148_675546
   KEGG R02720; MetaNetX MNXR102051

22. Xanthosine 5'-phosphate phosphohydrolase, EC 3.1.3.5
   H2O-c0 + XMP-c0 → Phosphate-c0 + Xanthosine-c0  (cytosol)
   Genes: NZ_KI912532_1_2383182_2383916
   KEGG R02719; MetaNetX MNXR102029

23. Deamino-NAD+ nucleotidohydrolase, EC 3.6.1.9, 3.6.1.12, 3.6.1.65
   H2O-c0 + Deamido-NAD-c0 → 2 H+-c0 + AMP-c0 + Nicotinate ribonucleotide-c0  (cytosol)
   Genes: NZ_KI912532_1_2679680_2680441 or NZ_KI912532_1_3502391_3501948 or NZ_KI912532_1_676148_675546
   KEGG R03004; MetaNetX MNXR97624

24. Nicotinate D-ribonucleotide phosphohydrolase, EC 3.1.3.5
   H2O-c0 + Nicotinate ribonucleotide-c0 → Phosphate-c0 + Nicotinate D-ribonucleoside-c0  (cytosol)
   Genes: NZ_KI912532_1_2383182_2383916
   KEGG R03346; MetaNetX MNXR102027

25. Dephospho-CoA nucleotidohydrolase, EC 3.6.1.9, 3.6.1.12, 3.6.1.65
   H2O-c0 + Dephospho-CoA-c0 → 2 H+-c0 + AMP-c0 + Phosphopantetheine-c0  (cytosol)
   Genes: NZ_KI912532_1_3502391_3501948 or NZ_KI912532_1_676148_675546
   KEGG R03036; MetaNetX MNXR97763

26. 2'-Deoxyinosine-5'-triphosphate pyrophosphohydrolase, EC 3.6.1.9, 3.6.1.12, 3.6.1.65
   H2O-c0 + dITP-c0 → PPi-c0 + 2 H+-c0 + dIMP-c0  (cytosol)
   Genes: NZ_KI912532_1_3502391_3501948 or NZ_KI912532_1_676148_675546
   KEGG R03531; MetaNetX MNXR102050

27. 5'-nucleotidase (dIMP), EC 3.1.3.5
   H2O-c0 + dIMP-c0 → Phosphate-c0 + Deoxyinosine-c0  (cytosol)
   Genes: NZ_KI912532_1_2383182_2383916

28. 5'-ribonucleotide phosphohydrolase, EC 3.1.3.5
   H2O-c0 + 5'-Ribonucleotide → Phosphate-c0 + H+-c0 + Ribonucleoside  (cytosol)
   Genes: NZ_KI912532_1_2383182_2383916
   KEGG R07297; MetaNetX MNXR110972

29. Dinucleotide nucleotidohydrolase, EC 3.6.1.9, 3.6.1.12, 3.6.1.65
   H2O-c0 + Dinucleotide → 2 Mononucleotide  (cytosol)
   Genes: NZ_KI912532_1_3502391_3501948 or NZ_KI912532_1_676148_675546
   KEGG R00056; MetaNetX MNXR106363

30. inosine triphosphate pyrophosphatase, EC 3.6.1.9, 3.6.1.12, 3.6.1.65
   H2O-c0 + 6-Thioinosine-5'-triphosphate → PPi-c0 + H+-c0 + 6-Thioinosine 5'-monophosphate-c0  (cytosol)
   Genes: NZ_KI912532_1_3502391_3501948 or NZ_KI912532_1_676148_675546
   KEGG R08243; MetaNetX MNXR111800